# Glycolysis / Gluconeogenesis - Helicobacter pylori Shi470
KEGG pathway hps00010
Organism: Helicobacter pylori Shi470 (Prokaryotes > Bacteria > Campylobacterota > Helicobacter)
Genes are placed on KEGG's reference pathway by orthology. The organism may not use every step.
Class: Metabolism > Carbohydrate metabolism

Glycolysis (Embden-Meyerhof pathway), glucose => pyruvate (module M00001, partly present):
(1) alpha-D-Glucose => alpha-D-Glucose 6-phosphate. ATP + alpha-D-Glucose <=> ADP + alpha-D-Glucose 6-phosphate (R01786, EC 2.7.1.2). Catalysed by glucokinase: glk (HPSH_05665).
(2) alpha-D-Glucose 6-phosphate <=> D-Fructose 6-phosphate (R13199, EC 5.3.1.9). Catalysed by glucose-6-phosphate isomerase: HPSH_06020.
(3) D-Fructose 6-phosphate => D-Fructose 1,6-bisphosphate. Reaction R00756 or R05805. No gene is listed for this step.
(4) D-Fructose 1,6-bisphosphate <=> Glycerone phosphate + D-Glyceraldehyde 3-phosphate (R01068, EC 4.1.2.13). Catalysed by fructose-bisphosphate aldolase, class II: HPSH_00885.
(5) Glycerone phosphate <=> D-Glyceraldehyde 3-phosphate. D-Glyceraldehyde 3-phosphate <=> Glycerone phosphate (R01015, EC 5.3.1.1). Catalysed by triosephosphate isomerase (TIM): tpiA (HPSH_00995).
(6) D-Glyceraldehyde 3-phosphate <=> 3-Phospho-D-glyceroyl phosphate. D-Glyceraldehyde 3-phosphate + Orthophosphate + NAD+ <=> 3-Phospho-D-glyceroyl phosphate + NADH + H+ (R01061, EC 1.2.1.12). Catalysed by glyceraldehyde 3-phosphate dehydrogenase (phosphorylating): HPSH_04850, HPSH_06965.
(7) 3-Phospho-D-glyceroyl phosphate <=> 3-Phospho-D-glycerate. ATP + 3-Phospho-D-glycerate <=> ADP + 3-Phospho-D-glyceroyl phosphate (R01512, EC 2.7.2.3). Catalysed by phosphoglycerate kinase: pgk (HPSH_06960).
(8) 3-Phospho-D-glycerate <=> 2-Phospho-D-glycerate. 2-Phospho-D-glycerate <=> 3-Phospho-D-glycerate (R01518, EC 5.4.2.12). Catalysed by 2,3-bisphosphoglycerate-independent phosphoglycerate mutase: HPSH_05145.
(9) 2-Phospho-D-glycerate <=> Phosphoenolpyruvate. 2-Phospho-D-glycerate <=> Phosphoenolpyruvate + H2O (R00658, EC 4.2.1.11). Catalysed by enolase 1/2/3: eno (HPSH_00780).
(10) Phosphoenolpyruvate => Pyruvate. Reaction R00200. No gene is listed for this step.

Further reactions:
* D-Fructose 1,6-bisphosphate => D-Fructose 6-phosphate. D-Fructose 1,6-bisphosphate + H2O <=> D-Fructose 6-phosphate + Orthophosphate (R00762, EC 3.1.3.11). Catalysed by fructose-1,6-bisphosphatase I: HPSH_07980.
* Pyruvate <=> Acetyl-CoA. 2 Reduced ferredoxin + Acetyl-CoA + CO2 + 2 H+ <=> 2 Oxidized ferredoxin + Pyruvate + CoA (R01196, EC 1.2.7.1, 1.2.7.11). Catalysed by pyruvate ferredoxin oxidoreductase alpha subunit: porA (HPSH_05705); pyruvate ferredoxin oxidoreductase beta subunit: HPSH_05710; pyruvate ferredoxin oxidoreductase delta subunit: porD (HPSH_05700); pyruvate ferredoxin oxidoreductase gamma subunit: HPSH_05695; 2-oxoglutarate/2-oxoacid ferredoxin oxidoreductase subunit alpha: oorA (HPSH_03920); 2-oxoglutarate/2-oxoacid ferredoxin oxidoreductase subunit beta: oorB (HPSH_03915).
* beta-D-Glucose => beta-D-Glucose 6-phosphate. ATP + beta-D-Glucose <=> ADP + beta-D-Glucose 6-phosphate (R01600, EC 2.7.1.2). Catalysed by glucokinase: glk.
* alpha-D-Glucose 6-phosphate <=> beta-D-Glucose 6-phosphate (R02739, EC 5.3.1.9). Catalysed by glucose-6-phosphate isomerase: HPSH_06020.
* alpha-D-Glucose 6-phosphate <=> beta-D-Fructose 6-phosphate (R02740, EC 5.3.1.9). Catalysed by glucose-6-phosphate isomerase: HPSH_06020.
* Pyruvate <=> Phosphoenolpyruvate. ATP + Pyruvate + H2O <=> AMP + Phosphoenolpyruvate + Orthophosphate (R00199, EC 2.7.9.2). Catalysed by pyruvate, water dikinase: HPSH_00605.
* Ethanol <=> Acetaldehyde. Ethanol + NADP+ <=> Acetaldehyde + NADPH + H+ (R00746, EC 1.1.1.2). Catalysed by alcohol dehydrogenase (NADP+): HPSH_05670.
* D-Glucose 1-phosphate <=> alpha-D-Glucose 6-phosphate (R00959, EC 5.4.2.2). Catalysed by phosphomannomutase / phosphoglucomutase: HPSH_06605.

Modules complete in this genome:
* Pyruvate oxidation, pyruvate => acetyl-CoA (M00307)
